One subsystem of SB2B_base (Unsaif/metabolic_modelling_advancements), a genome-scale metabolic model of an organism or community that the file does not name: 198 reactions and 24 genes (part 2 of 2).
The model file names no subsystems; reactions are grouped by the subsystem or pathway that their identifiers have in BiGG, VMH, KEGG or MetaCyc, so a group may be only a fragment of its pathway.

103. Glycerophosphodiester phosphodiesterase (Glycerophosphoinositol), EC 3.1.4.44
   Sn-Glycero-3-phospho-1-inositol + H2O => Glycerol 3-phosphate + H+ + Myo-Inositol  (periplasm)

104. Lysophospholipase L2 (2-acylglycerophosphotidate, n-C12:0), EC 3.1.1.5
   2-dodecanoyl-sn-glycerol 3-phosphate + H2O => Dodecanoate (n-C12:0) + Glycerol 3-phosphate + 2 H+  (cytosol)
   Genes: WP_011758206.1

105. Lysophospholipase L2 (2-acylglycerophosphotidate, n-C14:0), EC 3.1.1.5
   2-tetradecanoyl-sn-glycerol 3-phosphate + H2O => Glycerol 3-phosphate + 2 H+ + Tetradecanoate (n-C14:0)  (cytosol)
   Genes: WP_011758206.1

106. Lysophospholipase L2 (2-acylglycerophosphotidate, n-C14:1), EC 3.1.1.5
   2-tetradec-7-enoyl-sn-glycerol 3-phosphate + H2O => Glycerol 3-phosphate + 2 H+ + Tetradecenoate (n-C14:1)  (cytosol)
   Genes: WP_011758206.1

107. Lysophospholipase L2 (2-acylglycerophosphotidate, n-C16:0), EC 3.1.1.5
   2-hexadecanoyl-sn-glycerol 3-phosphate + H2O => Glycerol 3-phosphate + 2 H+ + Hexadecanoate (n-C16:0)  (cytosol)
   Genes: WP_011758206.1

108. Lysophospholipase L2 (2-acylglycerophosphotidate, n-C16:1)
   2-hexadec-9-enoyl-sn-glycerol 3-phosphate + H2O => Glycerol 3-phosphate + 2 H+ + Hexadecenoate (n-C16:1)  (cytosol)
   Genes: WP_011758206.1

109. Lysophospholipase L2 (2-acylglycerophosphotidate, n-C18:0), EC 3.1.1.5
   2-octadecanoyl-sn-glycerol 3-phosphate + H2O => Glycerol 3-phosphate + 2 H+ + Octadecanoate (n-C18:0)  (cytosol)
   Genes: WP_011758206.1

110. Lysophospholipase L2 (2-acylglycerophosphotidate, n-C18:1)
   2-octadec-11-enoyl-sn-glycerol 3-phosphate + H2O => Glycerol 3-phosphate + 2 H+ + Octadecenoate (n-C18:1)  (cytosol)
   Genes: WP_011758206.1

111. Lysophospholipase L2 (2-acylglycerophosphoethanolamine, n-C12:0)
   2-Acyl-sn-glycero-3-phosphoethanolamine (n-C12:0) + H2O => Dodecanoate (n-C12:0) + Sn-Glycero-3-phosphoethanolamine + H+  (cytosol)
   Genes: WP_011758206.1

112. Glycerophosphodiester phosphodiesterase (Glycerophosphoethanolamine), EC 3.1.4.46
   Sn-Glycero-3-phosphoethanolamine + H2O => Ethanolamine + Glycerol 3-phosphate + H+  (cytosol)
   Genes: WP_011761026.1 or WP_011761144.1

113. Lysophospholipase L2 (2-acylglycerophosphoethanolamine, n-C14:0)
   2-Acyl-sn-glycero-3-phosphoethanolamine (n-C14:0) + H2O => Sn-Glycero-3-phosphoethanolamine + H+ + Tetradecanoate (n-C14:0)  (cytosol)
   Genes: WP_011758206.1

114. Lysophospholipase L2 (2-acylglycerophosphoethanolamine, n-C14:1)
   2-Acyl-sn-glycero-3-phosphoethanolamine (n-C14:1) + H2O => Sn-Glycero-3-phosphoethanolamine + H+ + Tetradecenoate (n-C14:1)  (cytosol)
   Genes: WP_011758206.1

115. Lysophospholipase L2 (2-acylglycerophosphoethanolamine, n-C16:0), EC 3.1.1.5
   2-Acyl-sn-glycero-3-phosphoethanolamine (n-C16:0) + H2O => Sn-Glycero-3-phosphoethanolamine + H+ + Hexadecanoate (n-C16:0)  (cytosol)
   Genes: WP_011758206.1

116. Lysophospholipase L2 (2-acylglycerophosphoethanolamine, n-C16:1)
   2-Acyl-sn-glycero-3-phosphoethanolamine (n-C16:1) + H2O => Sn-Glycero-3-phosphoethanolamine + H+ + Hexadecenoate (n-C16:1)  (cytosol)
   Genes: WP_011758206.1

117. Lysophospholipase L2 (2-acylglycerophosphoethanolamine, n-C18:0), EC 3.1.1.5
   2-Acyl-sn-glycero-3-phosphoethanolamine (n-C18:0) + H2O => Sn-Glycero-3-phosphoethanolamine + H+ + Octadecanoate (n-C18:0)  (cytosol)
   Genes: WP_011758206.1

118. Lysophospholipase L2 (2-acylglycerophosphoethanolamine, n-C18:1)
   2-Acyl-sn-glycero-3-phosphoethanolamine (n-C18:1) + H2O => Sn-Glycero-3-phosphoethanolamine + H+ + Octadecenoate (n-C18:1)  (cytosol)
   Genes: WP_011758206.1

119. Lysophospholipase L2 (2-acylglycerophosphoglycerol, n-C12:0)
   2-Acyl-sn-glycero-3-phosphoglycerol (n-C12:0) + H2O => Dodecanoate (n-C12:0) + Glycerophosphoglycerol + H+  (cytosol)
   Genes: WP_011758206.1

120. Glycerophosphodiester phosphodiesterase (Glycerophosphoglycerol), EC 3.1.4.46
   Glycerophosphoglycerol + H2O => Glycerol + Glycerol 3-phosphate + H+  (cytosol)
   Genes: WP_011761144.1

121. Lysophospholipase L2 (2-acylglycerophosphoglycerol, n-C14:0)
   2-Acyl-sn-glycero-3-phosphoglycerol (n-C14:0) + H2O => Glycerophosphoglycerol + H+ + Tetradecanoate (n-C14:0)  (cytosol)
   Genes: WP_011758206.1

122. Lysophospholipase L2 (2-acylglycerophosphoglycerol, n-C14:1)
   2-Acyl-sn-glycero-3-phosphoglycerol (n-C14:1) + H2O => Glycerophosphoglycerol + H+ + Tetradecenoate (n-C14:1)  (cytosol)
   Genes: WP_011758206.1

123. Lysophospholipase L2 (2-acylglycerophosphoglycerol, n-C16:0)
   2-Acyl-sn-glycero-3-phosphoglycerol (n-C16:0) + H2O => Glycerophosphoglycerol + H+ + Hexadecanoate (n-C16:0)  (cytosol)
   Genes: WP_011758206.1

124. Lysophospholipase L2 (2-acylglycerophosphoglycerol, n-C16:1)
   2-Acyl-sn-glycero-3-phosphoglycerol (n-C16:1) + H2O => Glycerophosphoglycerol + H+ + Hexadecenoate (n-C16:1)  (cytosol)
   Genes: WP_011758206.1

125. Lysophospholipase L2 (2-acylglycerophosphoglycerol, n-C18:0)
   2-Acyl-sn-glycero-3-phosphoglycerol (n-C18:0) + H2O => Glycerophosphoglycerol + H+ + Octadecanoate (n-C18:0)  (cytosol)
   Genes: WP_011758206.1

126. Lysophospholipase L2 (2-acylglycerophosphoglycerol, n-C18:1)
   2-Acyl-sn-glycero-3-phosphoglycerol (n-C18:1) + H2O => Glycerophosphoglycerol + H+ + Octadecenoate (n-C18:1)  (cytosol)
   Genes: WP_011758206.1

127. Phosphatidate phosphatase (periplasmic, n-C16:1)
   H2O + 1,2-dihexadec-9-enoyl-sn-glycerol 3-phosphate => 1,2-Diacyl-sn-glycerol (dihexadec-9-enoyl, n-C16:1) + Phosphate  (periplasm)
   Genes: WP_011761382.1

128. Phosphatidylglycerol phosphate phosphatase (periplasm, n-C14:0), EC 3.1.3.27
   H2O + Phosphatidylglycerophosphate (didodecanoyl, n-C12:0) => Phosphatidylglycerol (didodecanoyl, n-C12:0) + Phosphate  (periplasm)
   Genes: WP_011759138.1 or WP_011761382.1

129. Phospholipase A1 (phosphatidylglycerol, n-C12:0) (periplasm)
   H2O + Phosphatidylglycerol (didodecanoyl, n-C12:0) => 2-Acyl-sn-glycero-3-phosphoglycerol (n-C12:0) + Dodecanoate (n-C12:0) + H+  (periplasm)
   Genes: WP_011761001.1

130. Phospholipase A2 (phosphatidylglycerol, n-C12:0) (periplasm)
   H2O + Phosphatidylglycerol (didodecanoyl, n-C12:0) => 1-Acyl-sn-glycero-3-phosphoglycerol (n-C12:0) + Dodecanoate (n-C12:0) + H+  (periplasm)
   Genes: WP_011761001.1

131. Lysophospholipase L1 (2-acylglycerophosphoglycerol, n-C12:0) (periplasm)
   1-Acyl-sn-glycero-3-phosphoglycerol (n-C12:0) + H2O => Dodecanoate (n-C12:0) + Glycerophosphoglycerol + H+  (periplasm)
   Genes: WP_086015244.1

132. Glycerophosphodiester phosphodiesterase (Glycerophosphoglycerol), EC 3.1.4.46
   Glycerophosphoglycerol + H2O => Glycerol + Glycerol 3-phosphate + H+  (periplasm)

133. Phosphatidylglycerol phosphate phosphatase (periplasm, n-C14:0)
   H2O + Phosphatidylglycerophosphate (ditetradecanoyl, n-C14:0) => Phosphatidylglycerol (ditetradecanoyl, n-C14:0) + Phosphate  (periplasm)
   Genes: WP_011759138.1 or WP_011761382.1

134. Phospholipase A1 (phosphatidylglycerol, n-C14:0) (periplasm)
   H2O + Phosphatidylglycerol (ditetradecanoyl, n-C14:0) => 2-Acyl-sn-glycero-3-phosphoglycerol (n-C14:0) + H+ + Tetradecanoate (n-C14:0)  (periplasm)
   Genes: WP_011761001.1

135. Phospholipase A2 (phosphatidylglycerol, n-C14:0) (periplasm)
   H2O + Phosphatidylglycerol (ditetradecanoyl, n-C14:0) => 1-Acyl-sn-glycero-3-phosphoglycerol (n-C14:0) + H+ + Tetradecanoate (n-C14:0)  (periplasm)
   Genes: WP_011761001.1

136. Lysophospholipase L1 (2-acylglycerophosphoglycerol, n-C14:0) (periplasm)
   1-Acyl-sn-glycero-3-phosphoglycerol (n-C14:0) + H2O => Glycerophosphoglycerol + H+ + Tetradecanoate (n-C14:0)  (periplasm)
   Genes: WP_086015244.1

137. Phosphatidylglycerol phosphate phosphatase (periplasm, n-C14:1)
   H2O + Phosphatidylglycerophosphate (ditetradec-7-enoyl, n-C14:1) => Phosphatidylglycerol (ditetradec-7-enoyl, n-C14:1) + Phosphate  (periplasm)
   Genes: WP_011759138.1 or WP_011761382.1

138. Phospholipase A1 (phosphatidylglycerol, n-C14:1) (periplasm)
   H2O + Phosphatidylglycerol (ditetradec-7-enoyl, n-C14:1) => 2-Acyl-sn-glycero-3-phosphoglycerol (n-C14:1) + H+ + Tetradecenoate (n-C14:1)  (periplasm)
   Genes: WP_011761001.1

139. Phospholipase A2 (phosphatidylglycerol, n-C14:1) (periplasm)
   H2O + Phosphatidylglycerol (ditetradec-7-enoyl, n-C14:1) => 1-Acyl-sn-glycero-3-phosphoglycerol (n-C14:1) + H+ + Tetradecenoate (n-C14:1)  (periplasm)
   Genes: WP_011761001.1

140. Lysophospholipase L1 (2-acylglycerophosphoglycerol, n-C14:1) (periplasm)
   1-Acyl-sn-glycero-3-phosphoglycerol (n-C14:1) + H2O => Glycerophosphoglycerol + H+ + Tetradecenoate (n-C14:1)  (periplasm)
   Genes: WP_086015244.1

141. Phosphatidylglycerol phosphate phosphatase (periplasm, n-C16:0), EC 3.1.3.27
   H2O + Phosphatidylglycerophosphate (dihexadecanoyl, n-C16:0) => Phosphatidylglycerol (dihexadecanoyl, n-C16:0) + Phosphate  (periplasm)
   Genes: WP_011759138.1 or WP_011761382.1

142. Phospholipase A1 (phosphatidylglycerol, n-C16:0) (periplasm)
   H2O + Phosphatidylglycerol (dihexadecanoyl, n-C16:0) => 2-Acyl-sn-glycero-3-phosphoglycerol (n-C16:0) + H+ + Hexadecanoate (n-C16:0)  (periplasm)
   Genes: WP_011761001.1

143. Phospholipase A2 (phosphatidylglycerol, n-C16:0) (periplasm)
   H2O + Phosphatidylglycerol (dihexadecanoyl, n-C16:0) => 1-Acyl-sn-glycero-3-phosphoglycerol (n-C16:0) + H+ + Hexadecanoate (n-C16:0)  (periplasm)
   Genes: WP_011761001.1

144. Lysophospholipase L1 (2-acylglycerophosphoglycerol, n-C16:0) (periplasm)
   1-Acyl-sn-glycero-3-phosphoglycerol (n-C16:0) + H2O => Glycerophosphoglycerol + H+ + Hexadecanoate (n-C16:0)  (periplasm)
   Genes: WP_086015244.1

145. Phosphatidylglycerol phosphate phosphatase (periplasm, n-C16:1), EC 3.1.3.27
   H2O + Phosphatidylglycerophosphate (dihexadec-9-enoyl, n-C16:1) => Phosphatidylglycerol (dihexadec-9-enoyl, n-C16:1) + Phosphate  (periplasm)
   Genes: WP_011759138.1 or WP_011761382.1

146. Phospholipase A1 (phosphatidylglycerol, n-C16:1) (periplasm)
   H2O + Phosphatidylglycerol (dihexadec-9-enoyl, n-C16:1) => 2-Acyl-sn-glycero-3-phosphoglycerol (n-C16:1) + H+ + Hexadecenoate (n-C16:1)  (periplasm)
   Genes: WP_011761001.1

147. Phospholipase A2 (phosphatidylglycerol, n-C16:1) (periplasm)
   H2O + Phosphatidylglycerol (dihexadec-9-enoyl, n-C16:1) => 1-Acyl-sn-glycero-3-phosphoglycerol (n-C16:1) + H+ + Hexadecenoate (n-C16:1)  (periplasm)
   Genes: WP_011761001.1

148. Lysophospholipase L1 (2-acylglycerophosphoglycerol, n-C16:1) (periplasm)
   1-Acyl-sn-glycero-3-phosphoglycerol (n-C16:1) + H2O => Glycerophosphoglycerol + H+ + Hexadecenoate (n-C16:1)  (periplasm)
   Genes: WP_086015244.1

149. Phosphatidylglycerol phosphate phosphatase (periplasm, n-C18:0), EC 3.1.3.27
   H2O + Phosphatidylglycerophosphate (dioctadecanoyl, n-C18:0) => Phosphatidylglycerol (dioctadecanoyl, n-C18:0) + Phosphate  (periplasm)
   Genes: WP_011759138.1 or WP_011761382.1

150. Phospholipase A1 (phosphatidylglycerol, n-C18:0) (periplasm)
   H2O + Phosphatidylglycerol (dioctadecanoyl, n-C18:0) => 2-Acyl-sn-glycero-3-phosphoglycerol (n-C18:0) + H+ + Octadecanoate (n-C18:0)  (periplasm)
   Genes: WP_011761001.1

151. Phospholipase A2 (phosphatidylglycerol, n-C18:0) (periplasm)
   H2O + Phosphatidylglycerol (dioctadecanoyl, n-C18:0) => 1-Acyl-sn-glycero-3-phosphoglycerol (n-C18:0) + H+ + Octadecanoate (n-C18:0)  (periplasm)
   Genes: WP_011761001.1

152. Lysophospholipase L1 (2-acylglycerophosphoglycerol, n-C18:0) (periplasm)
   1-Acyl-sn-glycero-3-phosphoglycerol (n-C18:0) + H2O => Glycerophosphoglycerol + H+ + Octadecanoate (n-C18:0)  (periplasm)
   Genes: WP_086015244.1

153. Phosphatidylglycerol phosphate phosphatase (periplasm, n-C18:1), EC 3.1.3.27
   H2O + Phosphatidylglycerophosphate (dioctadec-11-enoyl, n-C18:1) => Phosphatidylglycerol (dioctadec-11-enoyl, n-C18:1) + Phosphate  (periplasm)
   Genes: WP_011759138.1 or WP_011761382.1

154. Phospholipase A1 (phosphatidylglycerol, n-C18:1) (periplasm)
   H2O + Phosphatidylglycerol (dioctadec-11-enoyl, n-C18:1) => 2-Acyl-sn-glycero-3-phosphoglycerol (n-C18:1) + H+ + Octadecenoate (n-C18:1)  (periplasm)
   Genes: WP_011761001.1

155. Phospholipase A2 (phosphatidylglycerol, n-C18:1) (periplasm)
   H2O + Phosphatidylglycerol (dioctadec-11-enoyl, n-C18:1) => 1-Acyl-sn-glycero-3-phosphoglycerol (n-C18:1) + H+ + Octadecenoate (n-C18:1)  (periplasm)
   Genes: WP_011761001.1

156. Lysophospholipase L1 (2-acylglycerophosphoglycerol, n-C18:1) (periplasm)
   1-Acyl-sn-glycero-3-phosphoglycerol (n-C18:1) + H2O => Glycerophosphoglycerol + H+ + Octadecenoate (n-C18:1)  (periplasm)
   Genes: WP_086015244.1

157. Phospholipase A1 (phosphatidate, n-C12:0) (periplasm), EC 3.1.1.32
   H2O + 1,2-didodecanoyl-sn-glycerol 3-phosphate => 2-dodecanoyl-sn-glycerol 3-phosphate + Dodecanoate (n-C12:0)  (periplasm)
   Genes: WP_011761001.1

158. Phospholipase A1 (phosphatidate, n-C14:0) (periplasm), EC 3.1.1.32
   H2O + 1,2-ditetradecanoyl-sn-glycerol 3-phosphate => 2-tetradecanoyl-sn-glycerol 3-phosphate + Tetradecanoate (n-C14:0)  (periplasm)
   Genes: WP_011761001.1

159. Phospholipase A1 (phosphatidate, n-C14:1) (periplasm), EC 3.1.1.32
   H2O + 1,2-ditetradec-7-enoyl-sn-glycerol 3-phosphate => 2-tetradec-7-enoyl-sn-glycerol 3-phosphate + Tetradecenoate (n-C14:1)  (periplasm)
   Genes: WP_011761001.1

160. Phospholipase A1 (phosphatidate, n-C16:0) (periplasm), EC 3.1.1.32
   H2O + 1,2-dihexadecanoyl-sn-glycerol 3-phosphate => 2-hexadecanoyl-sn-glycerol 3-phosphate + Hexadecanoate (n-C16:0)  (periplasm)
   Genes: WP_011761001.1

161. Phospholipase A1 (phosphatidate, n-C16:1) (periplasm)
   H2O + 1,2-dihexadec-9-enoyl-sn-glycerol 3-phosphate => 2-hexadec-9-enoyl-sn-glycerol 3-phosphate + Hexadecenoate (n-C16:1)  (periplasm)
   Genes: WP_011761001.1

162. Phospholipase A1 (phosphatidate, n-C18:0) (periplasm), EC 3.1.1.32
   H2O + 1,2-dioctadecanoyl-sn-glycerol 3-phosphate => 2-octadecanoyl-sn-glycerol 3-phosphate + Octadecanoate (n-C18:0)  (periplasm)
   Genes: WP_011761001.1

163. Phospholipase A1 (phosphatidate, n-C18:1) (periplasm)
   H2O + 1,2-dioctadec-11-enoyl-sn-glycerol 3-phosphate => 2-octadec-11-enoyl-sn-glycerol 3-phosphate + Octadecenoate (n-C18:1)  (periplasm)
   Genes: WP_011761001.1

164. Phospholipase A1 (phosphatidylethanolamine, n-C12:0) (periplasm)
   H2O + Phosphatidylethanolamine (didodecanoyl, n-C12:0) => 2-Acyl-sn-glycero-3-phosphoethanolamine (n-C12:0) + Dodecanoate (n-C12:0) + H+  (periplasm)
   Genes: WP_011761001.1

165. Phospholipase A1 (phosphatidylethanolamine, n-C14:0) (periplasm)
   H2O + Phosphatidylethanolamine (ditetradecanoyl, n-C14:0) => 2-Acyl-sn-glycero-3-phosphoethanolamine (n-C14:0) + H+ + Tetradecanoate (n-C14:0)  (periplasm)
   Genes: WP_011761001.1

166. Phospholipase A1 (phosphatidylethanolamine, n-C14:1) (periplasm)
   H2O + Phosphatidylethanolamine (ditetradec-7-enoyl, n-C14:1) => 2-Acyl-sn-glycero-3-phosphoethanolamine (n-C14:1) + H+ + Tetradecenoate (n-C14:1)  (periplasm)
   Genes: WP_011761001.1

167. Phospholipase A1 (phosphatidylethanolamine, n-C16:0) (periplasm), EC 3.1.1.32
   H2O + Phosphatidylethanolamine (dihexadecanoyl, n-C16:0) => 2-Acyl-sn-glycero-3-phosphoethanolamine (n-C16:0) + H+ + Hexadecanoate (n-C16:0)  (periplasm)
   Genes: WP_011761001.1

168. Phospholipase A1 (phosphatidylethanolamine, n-C16:1) (periplasm)
   H2O + Phosphatidylethanolamine (dihexadec-9enoyl, n-C16:1) => 2-Acyl-sn-glycero-3-phosphoethanolamine (n-C16:1) + H+ + Hexadecenoate (n-C16:1)  (periplasm)
   Genes: WP_011761001.1

169. Phospholipase A1 (phosphatidylethanolamine, n-C18:0) (periplasm), EC 3.1.1.32
   H2O + Phosphatidylethanolamine (dioctadecanoyl, n-C18:0) => 2-Acyl-sn-glycero-3-phosphoethanolamine (n-C18:0) + H+ + Octadecanoate (n-C18:0)  (periplasm)
   Genes: WP_011761001.1

170. Phospholipase A1 (phosphatidylethanolamine, n-C18:1) (periplasm)
   H2O + Phosphatidylethanolamine (dioctadec-11-enoyl, n-C18:1) => 2-Acyl-sn-glycero-3-phosphoethanolamine (n-C18:1) + H+ + Octadecenoate (n-C18:1)  (periplasm)
   Genes: WP_011761001.1

171. Phospholipase A2 (phosphatidate, n-C12:0) (periplasm), EC 3.1.1.4
   H2O + 1,2-didodecanoyl-sn-glycerol 3-phosphate => 1-dodecanoyl-sn-glycerol 3-phosphate + Dodecanoate (n-C12:0) + H+  (periplasm)
   Genes: WP_011761001.1

172. Lysophospholipase L1 (2-acylglycerophosphotidate, n-C12:0) (periplasm), EC 3.1.1.5
   1-dodecanoyl-sn-glycerol 3-phosphate + H2O => Dodecanoate (n-C12:0) + Glycerol 3-phosphate + H+  (periplasm)
   Genes: WP_086015244.1

173. Phospholipase A2 (phosphatidate, n-C14:0) (periplasm), EC 3.1.1.4
   H2O + 1,2-ditetradecanoyl-sn-glycerol 3-phosphate => 1-tetradecanoyl-sn-glycerol 3-phosphate + H+ + Tetradecanoate (n-C14:0)  (periplasm)
   Genes: WP_011761001.1

174. Lysophospholipase L1 (2-acylglycerophosphotidate, n-C14:0) (periplasm), EC 3.1.1.5
   1-tetradecanoyl-sn-glycerol 3-phosphate + H2O => Glycerol 3-phosphate + H+ + Tetradecanoate (n-C14:0)  (periplasm)
   Genes: WP_086015244.1

175. Phospholipase A2 (phosphatidate, n-C14:1) (periplasm), EC 3.1.1.4
   H2O + 1,2-ditetradec-7-enoyl-sn-glycerol 3-phosphate => 1-tetradec-7-enoyl-sn-glycerol 3-phosphate + H+ + Tetradecenoate (n-C14:1)  (periplasm)
   Genes: WP_011761001.1

176. Lysophospholipase L1 (2-acylglycerophosphotidate, n-C14:1) (periplasm), EC 3.1.1.5
   1-tetradec-7-enoyl-sn-glycerol 3-phosphate + H2O => Glycerol 3-phosphate + H+ + Tetradecenoate (n-C14:1)  (periplasm)
   Genes: WP_086015244.1

177. Phospholipase A2 (phosphatidate, n-C16:0) (periplasm), EC 3.1.1.4
   H2O + 1,2-dihexadecanoyl-sn-glycerol 3-phosphate => 1-hexadecanoyl-sn-glycerol 3-phosphate + H+ + Hexadecanoate (n-C16:0)  (periplasm)
   Genes: WP_011761001.1

178. Lysophospholipase L1 (2-acylglycerophosphotidate, n-C16:0) (periplasm), EC 3.1.1.5
   1-hexadecanoyl-sn-glycerol 3-phosphate + H2O => Glycerol 3-phosphate + H+ + Hexadecanoate (n-C16:0)  (periplasm)
   Genes: WP_086015244.1

179. Phospholipase A2 (phosphatidate, n-C16:1) (periplasm)
   H2O + 1,2-dihexadec-9-enoyl-sn-glycerol 3-phosphate => 1-hexadec-9-enoyl-sn-glycerol 3-phosphate + H+ + Hexadecenoate (n-C16:1)  (periplasm)
   Genes: WP_011761001.1

180. Lysophospholipase L1 (2-acylglycerophosphotidate, n-C16:1) (periplasm)
   1-hexadec-9-enoyl-sn-glycerol 3-phosphate + H2O => Glycerol 3-phosphate + H+ + Hexadecenoate (n-C16:1)  (periplasm)
   Genes: WP_086015244.1

181. Phospholipase A2 (phosphatidate, n-C18:0) (periplasm), EC 3.1.1.4
   H2O + 1,2-dioctadecanoyl-sn-glycerol 3-phosphate => 1-octadecanoyl-sn-glycerol 3-phosphate + H+ + Octadecanoate (n-C18:0)  (periplasm)
   Genes: WP_011761001.1

182. Lysophospholipase L1 (2-acylglycerophosphotidate, n-C18:0) (periplasm), EC 3.1.1.5
   1-octadecanoyl-sn-glycerol 3-phosphate + H2O => Glycerol 3-phosphate + H+ + Octadecanoate (n-C18:0)  (periplasm)
   Genes: WP_086015244.1

183. Phospholipase A2 (phosphatidate, n-C18:1) (periplasm)
   H2O + 1,2-dioctadec-11-enoyl-sn-glycerol 3-phosphate => 1-octadec-11-enoyl-sn-glycerol 3-phosphate + H+ + Octadecenoate (n-C18:1)  (periplasm)
   Genes: WP_011761001.1

184. Lysophospholipase L1 (2-acylglycerophosphotidate, n-C18:1) (periplasm)
   1-octadec-11-enoyl-sn-glycerol 3-phosphate + H2O => Glycerol 3-phosphate + H+ + Octadecenoate (n-C18:1)  (periplasm)
   Genes: WP_086015244.1

185. Phospholipase A2 (phosphatidylethanolamine, n-C12:0) (periplasm)
   H2O + Phosphatidylethanolamine (didodecanoyl, n-C12:0) => 1-Acyl-sn-glycero-3-phosphoethanolamine (n-C12:0) + Dodecanoate (n-C12:0) + H+  (periplasm)
   Genes: WP_011761001.1

186. Lysophospholipase L1 (2-acylglycerophosphoethanolamine, n-C12:0) (periplasm)
   1-Acyl-sn-glycero-3-phosphoethanolamine (n-C12:0) + H2O => Dodecanoate (n-C12:0) + Sn-Glycero-3-phosphoethanolamine + H+  (periplasm)
   Genes: WP_086015244.1

187. Phospholipase A2 (phosphatidylethanolamine, n-C14:0) (periplasm)
   H2O + Phosphatidylethanolamine (ditetradecanoyl, n-C14:0) => 1-Acyl-sn-glycero-3-phosphoethanolamine (n-C14:0) + H+ + Tetradecanoate (n-C14:0)  (periplasm)
   Genes: WP_011761001.1

188. Lysophospholipase L1 (2-acylglycerophosphoethanolamine, n-C14:0) (periplasm)
   1-Acyl-sn-glycero-3-phosphoethanolamine (n-C14:0) + H2O => Sn-Glycero-3-phosphoethanolamine + H+ + Tetradecanoate (n-C14:0)  (periplasm)
   Genes: WP_086015244.1

189. Phospholipase A2 (phosphatidylethanolamine, n-C14:1) (periplasm)
   H2O + Phosphatidylethanolamine (ditetradec-7-enoyl, n-C14:1) => 1-Acyl-sn-glycero-3-phosphoethanolamine (n-C14:1) + H+ + Tetradecenoate (n-C14:1)  (periplasm)
   Genes: WP_011761001.1

190. Lysophospholipase L1 (2-acylglycerophosphoethanolamine, n-C14:1) (periplasm)
   1-Acyl-sn-glycero-3-phosphoethanolamine (n-C14:1) + H2O => Sn-Glycero-3-phosphoethanolamine + H+ + Tetradecenoate (n-C14:1)  (periplasm)
   Genes: WP_086015244.1

191. Phospholipase A2 (phosphatidylethanolamine, n-C16:0) (periplasm)
   H2O + Phosphatidylethanolamine (dihexadecanoyl, n-C16:0) => 1-Acyl-sn-glycero-3-phosphoethanolamine (n-C16:0) + H+ + Hexadecanoate (n-C16:0)  (periplasm)
   Genes: WP_011761001.1

192. Lysophospholipase L1 (2-acylglycerophosphoethanolamine, n-C16:0) (periplasm)
   1-Acyl-sn-glycero-3-phosphoethanolamine (n-C16:0) + H2O => Sn-Glycero-3-phosphoethanolamine + H+ + Hexadecanoate (n-C16:0)  (periplasm)
   Genes: WP_086015244.1

193. Phospholipase A2 (phosphatidylethanolamine, n-C16:1) (periplasm)
   H2O + Phosphatidylethanolamine (dihexadec-9enoyl, n-C16:1) => 1-Acyl-sn-glycero-3-phosphoethanolamine (n-C16:1) + H+ + Hexadecenoate (n-C16:1)  (periplasm)
   Genes: WP_011761001.1

194. Lysophospholipase L1 (2-acylglycerophosphoethanolamine, n-C16:1) (periplasm)
   1-Acyl-sn-glycero-3-phosphoethanolamine (n-C16:1) + H2O => Sn-Glycero-3-phosphoethanolamine + H+ + Hexadecenoate (n-C16:1)  (periplasm)
   Genes: WP_086015244.1

195. Phospholipase A2 (phosphatidylethanolamine, n-C18:0) (periplasm)
   H2O + Phosphatidylethanolamine (dioctadecanoyl, n-C18:0) => 1-Acyl-sn-glycero-3-phosphoethanolamine (n-C18:0) + H+ + Octadecanoate (n-C18:0)  (periplasm)
   Genes: WP_011761001.1

196. Lysophospholipase L1 (2-acylglycerophosphoethanolamine, n-C18:0) (periplasm)
   1-Acyl-sn-glycero-3-phosphoethanolamine (n-C18:0) + H2O => Sn-Glycero-3-phosphoethanolamine + H+ + Octadecanoate (n-C18:0)  (periplasm)
   Genes: WP_086015244.1

197. Phospholipase A2 (phosphatidylethanolamine, n-C18:1) (periplasm)
   H2O + Phosphatidylethanolamine (dioctadec-11-enoyl, n-C18:1) => 1-Acyl-sn-glycero-3-phosphoethanolamine (n-C18:1) + H+ + Octadecenoate (n-C18:1)  (periplasm)
   Genes: WP_011761001.1

198. Lysophospholipase L1 (2-acylglycerophosphoethanolamine, n-C18:1) (periplasm)
   1-Acyl-sn-glycero-3-phosphoethanolamine (n-C18:1) + H2O => Sn-Glycero-3-phosphoethanolamine + H+ + Octadecenoate (n-C18:1)  (periplasm)
   Genes: WP_086015244.1

Subsystem: Glycerophospholipid metabolism